SRR9206394.asm1 (Gibbons-Lab/2021_microbiome_course_data): Thiamine metabolism
Organism: an organism or community that the file does not name
3 reactions and 2 genes.
The model file names no subsystems; reactions are grouped by the subsystem or pathway that their identifiers have in BiGG, VMH, KEGG or MetaCyc, so a group may be only a fragment of its pathway.

reaction | equation | compartment | EC | gene rule | PMID
4 amino 5 hydroxymethyl 2 methylpyrimidine synthetase | 5-amino-1-(5-phospho-D-ribosyl)imidazole + 2 H+ => 4-Amino-5-hydroxymethyl-2-methylpyrimidine + Glycolaldehyde + Phosphate | cytosol | - | k141_51_40 | -
Thiazole synthesis from xylulose | L-Cysteine + 1-deoxy-D-xylulose + Oxidized ferredoxin + L-Tyrosine => 4-Hydroxy-benzyl alcohol + 4-Methyl-5-(2-hydroxyethyl)-thiazole + CO2 + Reduced ferredoxin + H2O + 2 H+ + Ammonium + Pyruvate | cytosol | - | k141_51_39 | -
Thiaminase | H2O + Thiamin => 4-Amino-5-hydroxymethyl-2-methylpyrimidine + 4-Methyl-5-(2-hydroxyethyl)-thiazole + H+ | cytosol | 3.5.99.2 | - | -